Arginine and proline metabolism in an organism or community that the file does not name
Subsystem of GintestinalisAssemblageADH (maureencarey/paradigm), a genome-scale metabolic model of an organism or community that the file does not name. It holds 9 reactions and 9 genes.
The model file names no subsystems; reactions are grouped by the subsystem or pathway that their identifiers have in BiGG, VMH, KEGG or MetaCyc, so a group may be only a fragment of its pathway.

1. Methylthioadenosine nucleosidase (MTAN), EC 3.2.2.9, 3.2.2.16
   5-Methylthioadenosine + H2O -> 5-Methylthio-D-ribose + Adenine  (cytosol)
   Genes: DHA2_151989-t26_1-p1 or DHA2_4059-t26_1-p1
   Rhea 13620, 13619; KEGG R01401; MetaNetX MNXR101744

2. 5  methylthioadenosine phosphorylase (MTAP), EC 2.4.2.28
   5-Methylthioadenosine + Phosphate -> 5-Methylthio-5-deoxy-D-ribose 1-phosphate + Adenine  (cytosol)
   Genes: DHA2_9779-t26_1-p1
   Rhea 11852, 11854; KEGG R01402; MetaNetX MNXR101745

3. Ornithine Decarboxylase (ORNDC), EC 4.1.1.17
   H+ + Ornithine -> CO2 + Putrescine  (cytosol)
   Genes: DHA2_94582-t26_1-p1
   Rhea 22964, 22966; KEGG R00670; MetaNetX MNXR102209

4. Aminopeptidase (pro-gly) (AMPTASEPG)
   H2O + L-Prolinylglycine -> Glycine + L-Proline  (cytosol)
   Genes: DHA2_15832-t26_1-p1 or DHA2_8407-t26_1-p1
   Rhea 28801, 28799; MetaNetX MNXR95829

5. Ornithine carbamoyltransferase (OCBT), EC 2.1.3.3
   Carbamoyl phosphate + Ornithine -> L-Citrulline + H+ + Phosphate  (cytosol)
   Genes: DHA2_10311-t26_1-p1
   Rhea 19514, 19516; KEGG R01398; MetaNetX MNXR102137

6. Ornithine cyclodeaminase (ORNCD), EC 4.3.1.12
   Ornithine -> Ammonium + L-Proline  (cytosol)
   Genes: DHA2_2452-t26_1-p1
   Rhea 24369, 24371; KEGG R00671; MetaNetX MNXR102218

7. L-Ornithine Carboxy-Lyase (Putrescine-Forming) (HMR_4422)
   H+ + Ornithine -> CO2 + Putrescine  (extracellular space)

8. L erythro 4 Hydroxyglutamate2 oxoglutarate aminotransferase (EHGLAT), EC 2.6.1.23
   2-Oxoglutarate + L erythro 4 Hydroxyglutamate -> 4 Hydroxy 2 oxoglutarate + L-Glutamate  (cytosol)
   Genes: DHA2_91056-t26_1-p1
   MetaNetX MNXR97908

9. 2-keto-4-methylthiobutyrate transamination (UNK3), EC 2.6.1.5, 2.6.1.57
   2-keto-4-methylthiobutyrate + L-Glutamate -> 2-Oxoglutarate + L-Methionine  (cytosol)
   Genes: DHA2_91056-t26_1-p1
   Rhea 25799, 25797; KEGG R07396; MetaNetX MNXR95923

Genes: DHA2_151989-t26_1-p1, DHA2_4059-t26_1-p1, DHA2_91056-t26_1-p1, DHA2_9779-t26_1-p1, DHA2_94582-t26_1-p1, DHA2_15832-t26_1-p1, DHA2_8407-t26_1-p1, DHA2_10311-t26_1-p1, DHA2_2452-t26_1-p1